One subsystem of MAG4 (Sahak212/metabolic_models), a genome-scale metabolic model of an organism or community that the file does not name: 3 reactions and 2 genes.

- Homocysteine + BET → L-Methionine + Dimethylglycine in the cytosol. Trimethylaminoacetate:L-homosysteine S-methyltransferase (EC 2.1.1.5), encoded by contig_2_854130_854957. KEGG R02821; MetaNetX MNXR96250.
- H2O + Glycine + 5-10-Methylenetetrahydrofolate ⇌ L-Serine + Tetrahydrofolate in the cytosol. 5,10-Methylenetetrahydrofolate:glycine hydroxymethyltransferase (EC 2.1.2.1), encoded by contig_4_1460791_1459565. KEGG R00945; MetaNetX MNXR100142.
- L-Serine + H4MPT → H2O + Glycine + 5,10-Methylenetetrahydromethanopterin in the cytosol. 5,10-methylenetetrahydromethanopterin:glycine hydroxymethyltransferase (EC 2.1.2.1), encoded by contig_4_1460791_1459565. Closed in the default model.

Subsystem: glycine betaine degradation II (mammalian)